# Biosynthesis of nucleotide sugars - Parasphingorhabdus cellanae
KEGG pathway parj01250
Organism: Parasphingorhabdus cellanae (Prokaryotes > Bacteria > Alphaproteobacteria > Parasphingorhabdus)
Derived from the reference map by orthology, which does not show that the pathway is active here.
Only part of this genome's gene assignments is listed here.
Class: Pathway map

UDP-MurNAc biosynthesis, Fru-6P => UDP-MurNAc (module M00995, complete in this genome):
Step 1: D-Fructose 6-phosphate => D-Glucosamine 6-phosphate. L-Glutamine + D-Fructose 6-phosphate <=> L-Glutamate + D-Glucosamine 6-phosphate (R00768, EC 2.6.1.16). Catalysed by glutamine---fructose-6-phosphate transaminase (isomerizing): glmS (J4G78_02755).
Step 2: D-Glucosamine 6-phosphate => alpha-D-Glucosamine 1-phosphate. alpha-D-Glucosamine 1-phosphate <=> D-Glucosamine 6-phosphate (R02060, EC 5.4.2.10). Catalysed by phosphoglucosamine mutase: J4G78_03260.
Step 3: alpha-D-Glucosamine 1-phosphate => N-Acetyl-alpha-D-glucosamine 1-phosphate. Acetyl-CoA + alpha-D-Glucosamine 1-phosphate <=> CoA + N-Acetyl-alpha-D-glucosamine 1-phosphate (R05332, EC 2.3.1.157). Catalysed by bifunctional UDP-N-acetylglucosamine pyrophosphorylase / glucosamine-1-phosphate N-acetyltransferase: glmU (J4G78_02775), J4G78_17565.
Step 4: N-Acetyl-alpha-D-glucosamine 1-phosphate => UDP-N-acetyl-alpha-D-glucosamine. UTP + N-Acetyl-alpha-D-glucosamine 1-phosphate <=> Diphosphate + UDP-N-acetyl-alpha-D-glucosamine (R00416, EC 2.7.7.23). Catalysed by bifunctional UDP-N-acetylglucosamine pyrophosphorylase / glucosamine-1-phosphate N-acetyltransferase: glmU, J4G78_17565.
Step 5: UDP-N-acetyl-alpha-D-glucosamine => UDP-N-acetyl-3-(1-carboxyvinyl)-D-glucosamine. Phosphoenolpyruvate + UDP-N-acetyl-alpha-D-glucosamine <=> UDP-N-acetyl-3-(1-carboxyvinyl)-D-glucosamine + Orthophosphate (R00660, EC 2.5.1.7). Catalysed by UDP-N-acetylglucosamine 1-carboxyvinyltransferase: murA (J4G78_10325).
Step 6: UDP-N-acetyl-3-(1-carboxyvinyl)-D-glucosamine => UDP-N-acetylmuramate. UDP-N-acetylmuramate + NAD+ <=> UDP-N-acetyl-3-(1-carboxyvinyl)-D-glucosamine + NADH + H+ (R03191, EC 1.3.1.98). Catalysed by UDP-N-acetylmuramate dehydrogenase: murB (J4G78_15400). Alternatively: UDP-N-acetylmuramate + NADP+ <=> UDP-N-acetyl-3-(1-carboxyvinyl)-D-glucosamine + NADPH + H+ (R03192, EC 1.3.1.98). Catalysed by UDP-N-acetylmuramate dehydrogenase: murB.

GDP-D-Rha4N biosynthesis, Fru-6P => GDP-D-Rha4N (module M01006, complete in this genome):
Step 1: D-Fructose 6-phosphate <=> D-Mannose 6-phosphate. D-Mannose 6-phosphate <=> D-Fructose 6-phosphate (R00772, EC 5.3.1.8). Catalysed by mannose-6-phosphate isomerase: J4G78_17160.
Step 2: D-Mannose 6-phosphate <=> D-Mannose 1-phosphate (R01818, EC 5.4.2.8). Catalysed by phosphomannomutase: J4G78_10975.
Step 3: D-Mannose 1-phosphate => GDP-mannose. GTP + D-Mannose 1-phosphate <=> Diphosphate + GDP-mannose (R00885, EC 2.7.7.13). Catalysed by mannose-1-phosphate guanylyltransferase: J4G78_17155.
Step 4: GDP-mannose => GDP-4-dehydro-6-deoxy-D-mannose. GDP-mannose <=> GDP-4-dehydro-6-deoxy-D-mannose + H2O (R00888, EC 4.2.1.47). Catalysed by GDPmannose 4,6-dehydratase: gmd (J4G78_11430).
Step 5: GDP-4-dehydro-6-deoxy-D-mannose => GDP-4-amino-4,6-dideoxy-alpha-D-mannose. GDP-4-amino-4,6-dideoxy-alpha-D-mannose + 2-Oxoglutarate <=> GDP-4-dehydro-6-deoxy-D-mannose + L-Glutamate (R10460, EC 2.6.1.102). Catalysed by perosamine synthetase: J4G78_11420.

UDP-GalNAcA biosynthesis, UDP-GlcNAc => UDP-GalNAcA (module M01036, complete in this genome):
Step 1: UDP-N-acetyl-alpha-D-glucosamine => UDP-N-acetyl-2-amino-2-deoxy-D-glucuronate. UDP-N-acetyl-alpha-D-glucosamine + 2 NAD+ + H2O <=> UDP-N-acetyl-2-amino-2-deoxy-D-glucuronate + 2 NADH + 2 H+ (R00421, EC 1.1.1.136). Catalysed by UDP-N-acetyl-D-glucosamine/UDP-N-acetyl-D-galactosamine dehydrogenase: J4G78_11380.
Step 2: UDP-N-acetyl-2-amino-2-deoxy-D-glucuronate <=> UDP-N-acetyl-D-galactosaminuronic acid (R08706, EC 5.1.3.45). Catalysed by UDP-N-acetylglucosamine/UDP-N-acetyl-alpha-D-glucosaminouronate 4-epimerase: J4G78_11375.
Step 3: From the substrate of step 1: UDP-N-acetyl-alpha-D-glucosamine <=> UDP-N-acetyl-D-galactosamine (R00418, EC 5.1.3.7). Catalysed by UDP-N-acetylglucosamine/UDP-N-acetyl-alpha-D-glucosaminouronate 4-epimerase: J4G78_11375.
Step 4: UDP-N-acetyl-D-galactosamine => UDP-N-acetyl-D-galactosaminuronic acid. UDP-N-acetyl-D-galactosamine + 2 NAD+ + H2O <=> UDP-N-acetyl-D-galactosaminuronic acid + 2 NADH + 2 H+ (R06894, EC 1.1.1.-). Catalysed by UDP-N-acetyl-D-glucosamine/UDP-N-acetyl-D-galactosamine dehydrogenase: J4G78_11380.

UDP-Gal biosynthesis, Gal => UDP-Gal (module M00554, complete in this genome):
Step 1: alpha-D-Galactose => alpha-D-Galactose 1-phosphate. ATP + alpha-D-Galactose <=> ADP + alpha-D-Galactose 1-phosphate (R01092, EC 2.7.1.6). Catalysed by galactokinase: galK (J4G78_11915).
Step 2: alpha-D-Galactose 1-phosphate => UDP-alpha-D-galactose. UDP-glucose + alpha-D-Galactose 1-phosphate <=> D-Glucose 1-phosphate + UDP-alpha-D-galactose (R00955, EC 2.7.7.12). Catalysed by UDPglucose--hexose-1-phosphate uridylyltransferase: J4G78_11910.

UDP-GlcA/GalA biosynthesis, UDP-Glc => UDP-GlcA => UDP-GalA (module M00999, complete in this genome):
Step 1: UDP-glucose => UDP-glucuronate. UDP-glucose + H2O + 2 NAD+ <=> UDP-glucuronate + 2 NADH + 2 H+ (R00286, EC 1.1.1.22). Catalysed by UDPglucose 6-dehydrogenase: J4G78_17165.
Step 2: UDP-glucuronate <=> UDP-D-galacturonate (R01385, EC 5.1.3.6). Catalysed by UDP-glucuronate 4-epimerase: J4G78_10600.

UDP-ManNAcA biosynthesis, UDP-GlcNAc => UDP-ManNAcA (module M01014, complete in this genome):
Step 1: UDP-N-acetyl-alpha-D-glucosamine <=> UDP-N-acetyl-D-mannosamine (R00420, EC 5.1.3.14). Catalysed by UDP-N-acetylglucosamine 2-epimerase (non-hydrolysing): wecB (J4G78_11315).
Step 2: UDP-N-acetyl-D-mannosamine => UDP-N-acetyl-D-mannosaminouronate. UDP-N-acetyl-D-mannosamine + 2 NAD+ + H2O <=> UDP-N-acetyl-D-mannosaminouronate + 2 NADH + 2 H+ (R03317, EC 1.1.1.336). Catalysed by UDP-N-acetyl-D-mannosaminuronic acid dehydrogenase: wecC (J4G78_11310).

UDP-Glc biosynthesis, Glc => UDP-Glc (module M00549, partly present):
Step 1: alpha-D-Glucose => alpha-D-Glucose 6-phosphate. ATP + alpha-D-Glucose <=> ADP + alpha-D-Glucose 6-phosphate (R01786, EC 2.7.1.2). Catalysed by glucokinase: J4G78_13420.
Step 2: alpha-D-Glucose 6-phosphate => D-Glucose 1-phosphate. Reaction R00959.
Step 3: D-Glucose 1-phosphate => UDP-glucose. UTP + D-Glucose 1-phosphate <=> Diphosphate + UDP-glucose (R00289, EC 2.7.7.9). Catalysed by UTP--glucose-1-phosphate uridylyltransferase: J4G78_12235.

UDP-MurNAc biosynthesis, anhMurNAc => UDP-MurNAc (module M00996, partly present):
Step 1: 1,6-Anhydro-N-acetyl-beta-muramate => N-Acetylmuramic acid 6-phosphate. Reaction R12755.
Step 2: N-Acetylmuramic acid 6-phosphate => N-Acetylmuramate. Reaction R11785.
Step 3: N-Acetylmuramate => N-Acetylmuramic acid alpha-1-phosphate. N-Acetylmuramate + ATP <=> N-Acetylmuramic acid alpha-1-phosphate + ADP (R11024, EC 2.7.1.221). Catalysed by N-acetylmuramate 1-kinase: J4G78_00430.
Step 4: N-Acetylmuramic acid alpha-1-phosphate => UDP-N-acetylmuramate. N-Acetylmuramic acid alpha-1-phosphate + UTP <=> UDP-N-acetylmuramate + Diphosphate (R11025, EC 2.7.7.99). Catalysed by N-acetyl-alpha-D-muramate 1-phosphate uridylyltransferase: J4G78_00435.

Further reactions:
UDP-N-acetyl-alpha-D-glucosamine => UDP-2-acetamido-4-dehydro-2,6-dideoxyglucose. UDP-N-acetyl-alpha-D-glucosamine <=> UDP-2-acetamido-4-dehydro-2,6-dideoxyglucose + H2O (R10266, EC 4.2.1.135). Catalysed by UDP-N-acetylglucosamine 4,6-dehydratase: J4G78_17175.
UDP-glucuronate => UDP-D-xylose. UDP-glucuronate <=> UDP-D-xylose + CO2 (R01384, EC 4.1.1.35). Catalysed by UDP-glucuronate decarboxylase: J4G78_01155.
UDP-glucose <=> UDP-alpha-D-galactose (R00291, EC 5.1.3.2). Catalysed by UDP-glucose 4-epimerase: J4G78_06210, galE (J4G78_11445).
alpha-D-Glucose 6-phosphate <=> D-Fructose 6-phosphate (R13199, EC 5.3.1.9). Catalysed by glucose-6-phosphate isomerase: pgi (J4G78_01365).
N-Acetyl-D-glucosamine => N-Acetyl-alpha-D-glucosamine 1-phosphate. N-Acetyl-D-glucosamine + ATP <=> N-Acetyl-alpha-D-glucosamine 1-phosphate + ADP (R08968, EC 2.7.1.162, 2.7.1.-). Catalysed by N-acetylmuramate 1-kinase: J4G78_00430.

Modules complete in this genome:
UDP-Gal biosynthesis, Gal => UDP-Gal (M00554)
UDP-GlcNAc biosynthesis, prokaryotes, Fru-6P => UDP-GlcNAc (M00909)
UDP-MurNAc biosynthesis, Fru-6P => UDP-MurNAc (M00995)
UDP-GalNAcA biosynthesis, UDP-GlcNAc => UDP-GalNAcA (M01036)
UDP-GlcA/GalA biosynthesis, UDP-Glc => UDP-GlcA => UDP-GalA (M00999)
GDP-D-Rha4N biosynthesis, Fru-6P => GDP-D-Rha4N (M01006)
UDP-ManNAcA biosynthesis, UDP-GlcNAc => UDP-ManNAcA (M01014)
GDP-Man biosynthesis, Fru-6P => GDP-Man (M01000)
